Sphingomonas_sp_MAG_01_testmultiplegenomes (TheMEMOLab/SalmonMicrobialGenomeAtlas_SMGA): Methane metabolism
Organism: an organism or community that the file does not name
5 reactions and 5 genes.
The model file names no subsystems; reactions are grouped by the subsystem or pathway that their identifiers have in BiGG, VMH, KEGG or MetaCyc, so a group may be only a fragment of its pathway.

1. D Fructose 1 6 bisphosphate 1 phosphohydrolase (R_rxn00549), EC 3.1.3.11
   H2O + D-Fructose 1,6-bisphosphate → Phosphate + D-Fructose 6-phosphate  (cytosol)
   Genes: Sphingomonas_sp._MAG_01__testmultiplegenomes.RAST.CDS.1549 or Sphingomonas_sp._MAG_01__testmultiplegenomes.RAST.CDS.170

2. D fructose 1 6 bisphosphate D glyceraldehyde 3 phosphate lyase glycerone phosphate forming (R_rxn00786), EC 4.1.2.13
   D-Fructose 1,6-bisphosphate ⇌ Dihydroxyacetone phosphate + Glyceraldehyde 3-phosphate  (cytosol)
   Genes: Sphingomonas_sp._MAG_01__testmultiplegenomes.RAST.CDS.1287

3. S Formylglutathione hydrolase (R_rxn00377), EC 3.1.2.12
   H2O + S-Formylglutathione ⇌ H+ + Reduced glutathione + Formate  (cytosol)
   Genes: Sphingomonas_sp._MAG_01__testmultiplegenomes.RAST.CDS.1600

4. S hydroxymethylglutathione synthase (R_rxn04791), EC 4.4.1.22
   Reduced glutathione + Formaldehyde ⇌ Hydroxymethylglutathione  (cytosol)
   Genes: unknown gene

5. S hydroxymethylglutathione dehydrogenase (R_rxn04792), EC 1.-.-.-, 1.1.1.284
   NAD+ + Hydroxymethylglutathione ⇌ H+ + NADH + S-Formylglutathione  (cytosol)
   Genes: Sphingomonas_sp._MAG_01__testmultiplegenomes.RAST.CDS.1598

Genes: Sphingomonas_sp._MAG_01__testmultiplegenomes.RAST.CDS.1600, Sphingomonas_sp._MAG_01__testmultiplegenomes.RAST.CDS.1549, Sphingomonas_sp._MAG_01__testmultiplegenomes.RAST.CDS.170, Sphingomonas_sp._MAG_01__testmultiplegenomes.RAST.CDS.1287, Sphingomonas_sp._MAG_01__testmultiplegenomes.RAST.CDS.1598